One subsystem of SRR9220787.asm1 (Gibbons-Lab/2021_microbiome_course_data), a genome-scale metabolic model of an organism or community that the file does not name: 9 reactions and 2 genes.
The model file names no subsystems; reactions are grouped by the subsystem or pathway that their identifiers have in BiGG, VMH, KEGG or MetaCyc, so a group may be only a fragment of its pathway.

1. D Amino acid dehydrogenase  val D
   FAD + H2O + D Valine + 2 H+ → 3-Methyl-2-oxobutanoate + FADH2 + Ammonium  (cytosol)
   Genes: k141_69_4

2. D Amino acid dehydrogenase  arg D
   D-Arginine + FAD + H2O → 2-Oxoarginine + FADH2 + Ammonium  (cytosol)
   Genes: k141_69_4

3. D Amino acid dehydrogenase  orn D
   FAD + H2O + D-Ornithine → 5-Amino-2-oxopentanoate + FADH2 + Ammonium  (cytosol)
   Genes: k141_69_4

4. D Amino acid dehydrogenase  pro D
   FAD + D-Proline → 1-Pyrroline-2-carboxylate + FADH2  (cytosol)
   Genes: k141_69_4

5. Delta1 piperideine 2 carboxylate reductase
   1-Pyrroline-2-carboxylate + 2 H+ + NADPH → NADP+ + L-Proline  (cytosol)

6. D Amino acid dehydrogenase  ser D
   FAD + H2O + D-Serine → FADH2 + Hydroxypyruvate + Ammonium  (cytosol)
   Genes: k141_69_4

7. Cysteine racemase
   L-Cysteine ⇌ D-Cysteine  (cytosol)
   Genes: k141_121_86

8. Methionine racemase
   L-Methionine ⇌ D-Methionine  (cytosol)
   Genes: k141_121_86

9. D Amino acid dehydrogenase  D met
   FAD + H2O + D-Methionine → 2-keto-4-methylthiobutyrate + FADH2 + Ammonium  (cytosol)
   Genes: k141_69_4

Subsystem: Alternate Carbon and Nitrogen source, D Amino acids Metabolism